One subsystem of Path2Models BMID000000141316, a genome-scale metabolic model of Vibrio vulnificus (strain YJ016): 6 reactions and 10 genes.
The model assigns no subsystems; reactions are grouped by the KEGG pathway of their KEGG reaction, so a group may be only a fragment of its pathway. Arrows are two-way because the pipeline did not curate directions.

1. 1D-myo-Inositol 3-phosphate phosphohydrolase, EC 3.1.3.25
   H2O + 1D-myo-inositol 3-phosphate(2-) <-> myo-inositol + phosphate  (intracellular)
   Genes: VV0752

2. dTDP-6-deoxy-L-talose:NADP+ 4-oxidoreductase, EC 1.1.1.133, 1.1.1.134
   H(+) + dTDP-4-dehydro-6-deoxy-L-mannose(2-) + NADPH <-> NADP(+) + dTDP-6-deoxy-beta-L-mannose  (intracellular)
   Genes: VV0302 or MetaCyc_GJ9W_320_MONOMER

3. dTDP-4-dehydro-6-deoxy-D-glucose 3,5-epimerase, EC 5.1.3.13
   dTDP-4-dehydro-6-deoxy-L-mannose(2-) <-> dTDP-4-dehydro-6-deoxy-alpha-D-glucose  (intracellular)
   Genes: VV0303 or MetaCyc_GJ9W_321_MONOMER

4. dTDPglucose 4,6-hydro-lyase, EC 4.2.1.46
   H2O + dTDP-4-dehydro-6-deoxy-alpha-D-glucose <-> dTDP-alpha-D-glucose  (intracellular)
   Genes: VV0300 or MetaCyc_GJ9W_318_MONOMER

5. dTTP:alpha-D-glucose-1-phosphate thymidylyltransferase, EC 2.7.7.24, 2.7.7.33
   H(+) + diphosphate(3-) + dTDP-alpha-D-glucose <-> H(+) + dTTP(3-) + alpha-D-glucose 1-phosphate(2-)  (intracellular)
   Genes: VV0301 or MetaCyc_GJ9W_319_MONOMER

6. alpha-D-Glucose 1-phosphate 1,6-phosphomutase, EC 5.4.2.2, 5.4.2.5
   beta-D-glucose 6-phosphate(2-) <-> alpha-D-glucose 1-phosphate(2-)  (intracellular)
   Genes: VV1020

Genes: VV0752, VV0302, MetaCyc_GJ9W_320_MONOMER, VV0303, MetaCyc_GJ9W_321_MONOMER, VV0300, MetaCyc_GJ9W_318_MONOMER, VV0301, MetaCyc_GJ9W_319_MONOMER, VV1020

Subsystem: Streptomycin biosynthesis